Metabolic pathways - Salmonella enterica subsp. enterica serovar Typhimurium U288 (part 3 of 9)
KEGG pathway setu01100
Organism: Salmonella enterica subsp. enterica serovar Typhimurium U288 (Prokaryotes > Bacteria > Enterobacteria > Salmonella)
Projected from a reference pathway through KEGG orthologs, so not all of it need apply to this organism.
Only part of this genome's gene assignments is listed here.

Thiamine biosynthesis, prokaryotes, AIR (+ DXP/tyrosine) => TMP/TPP (module M00127, complete in this genome)
4. 1-Deoxy-D-xylulose 5-phosphate + Iminoglycine + Thiocarboxy-[sulfur-carrier protein] <=> 2-[(2R,5Z)-2-Carboxy-4-methylthiazol-5(2H)-ylidene]ethyl phosphate. 1-Deoxy-D-xylulose 5-phosphate + Iminoglycine + Thiocarboxy-[sulfur-carrier protein] <=> 2-[(2R,5Z)-2-Carboxy-4-methylthiazol-5(2H)-ylidene]ethyl phosphate + Sulfur-carrier protein + 2 H2O (R10247, EC 2.8.1.10). Catalysed by thiazole synthase: thiG (STU288_20905).
5. 2-[(2R,5Z)-2-Carboxy-4-methylthiazol-5(2H)-ylidene]ethyl phosphate <=> 2-(2-Carboxy-4-methylthiazol-5-yl)ethyl phosphate. Reaction R09977.
6. New starting compound: Aminoimidazole ribotide <=> 4-Amino-2-methyl-5-(phosphooxymethyl)pyrimidine. Aminoimidazole ribotide + S-Adenosyl-L-methionine <=> 4-Amino-2-methyl-5-(phosphooxymethyl)pyrimidine + 5'-Deoxyadenosine + L-Methionine + Formate + CO (R03472, EC 4.1.99.17). Catalysed by phosphomethylpyrimidine synthase: STU288_20925.
7. 4-Amino-2-methyl-5-(phosphooxymethyl)pyrimidine <=> 4-Amino-5-hydroxymethyl-2-methylpyrimidine diphosphate. ATP + 4-Amino-2-methyl-5-(phosphooxymethyl)pyrimidine <=> ADP + 4-Amino-5-hydroxymethyl-2-methylpyrimidine diphosphate (R04509, EC 2.7.4.7). Catalysed by hydroxymethylpyrimidine/phosphomethylpyrimidine kinase: STU288_07110.
8. 4-Amino-5-hydroxymethyl-2-methylpyrimidine diphosphate + 2-(2-Carboxy-4-methylthiazol-5-yl)ethyl phosphate <=> Thiamin monophosphate. 4-Amino-5-hydroxymethyl-2-methylpyrimidine diphosphate + 2-(2-Carboxy-4-methylthiazol-5-yl)ethyl phosphate <=> Thiamin monophosphate + Diphosphate + CO2 (R10712, EC 2.5.1.3). Catalysed by thiamine-phosphate pyrophosphorylase: STU288_20920.
9. Thiamin monophosphate <=> Thiamin diphosphate. ATP + Thiamin monophosphate <=> ADP + Thiamin diphosphate (R00617, EC 2.7.4.16). Catalysed by thiamine-monophosphate kinase: STU288_12285.

Deoxyribonucleotide biosynthesis, ADP/GDP/CDP/UDP => dATP/dGTP/dCTP/dUTP (module M00053, complete in this genome)
1. ADP <=> dADP. dADP + Thioredoxin disulfide + H2O <=> Thioredoxin + ADP (R02017, EC 1.17.4.1). Catalysed by ribonucleoside-diphosphate reductase alpha chain: STU288_07760, STU288_14210; ribonucleoside-diphosphate reductase beta chain: nrdB (STU288_07765), nrdF (STU288_14215).
2. dADP <=> dATP. ATP + dADP <=> ADP + dATP (R01137, EC 2.7.4.6). Catalysed by nucleoside-diphosphate kinase: ndk (STU288_08985).
3. New starting compound: GDP <=> dGDP. dGDP + Thioredoxin disulfide + H2O <=> GDP + Thioredoxin (R02019, EC 1.17.4.1). Catalysed by ribonucleoside-diphosphate reductase alpha chain: STU288_07760, STU288_14210; ribonucleoside-diphosphate reductase beta chain: nrdB, nrdF.
4. dGDP <=> dGTP. ATP + dGDP <=> ADP + dGTP (R01857, EC 2.7.4.6). Catalysed by nucleoside-diphosphate kinase: ndk.
5. New starting compound: CDP <=> dCDP. dCDP + Thioredoxin disulfide + H2O <=> Thioredoxin + CDP (R02024, EC 1.17.4.1). Catalysed by ribonucleoside-diphosphate reductase alpha chain: STU288_07760, STU288_14210; ribonucleoside-diphosphate reductase beta chain: nrdB, nrdF.
6. dCDP <=> dCTP. ATP + dCDP <=> ADP + dCTP (R02326, EC 2.7.4.6). Catalysed by nucleoside-diphosphate kinase: ndk.
7. New starting compound: UDP <=> dUDP. dUDP + Thioredoxin disulfide + H2O <=> Thioredoxin + UDP (R02018, EC 1.17.4.1). Catalysed by ribonucleoside-diphosphate reductase alpha chain: STU288_07760, STU288_14210; ribonucleoside-diphosphate reductase beta chain: nrdB, nrdF.
8. dUDP <=> dUTP. ATP + dUDP <=> ADP + dUTP (R02331, EC 2.7.4.6). Catalysed by nucleoside-diphosphate kinase: ndk.

Gluconeogenesis, oxaloacetate => fructose-6P (module M00003, complete in this genome)
1. Oxaloacetate <=> Phosphoenolpyruvate. ATP + Oxaloacetate <=> ADP + Phosphoenolpyruvate + CO2 (R00341, EC 4.1.1.49). Catalysed by phosphoenolpyruvate carboxykinase (ATP): STU288_17700.
2. Phosphoenolpyruvate <=> 2-Phospho-D-glycerate. Reaction R00658 (eno), as in step 9 of module M00001.
3. 2-Phospho-D-glycerate <=> 3-Phospho-D-glycerate. Reaction R01518 (gpmA, STU288_18715, STU288_22985), as in step 8 of module M00001.
4. 3-Phospho-D-glycerate <=> 3-Phospho-D-glyceroyl phosphate. Reaction R01512 (pgk), as in step 7 of module M00001.
5. 3-Phospho-D-glyceroyl phosphate <=> D-Glyceraldehyde 3-phosphate. Reaction R01061 (gapA), as in step 6 of module M00001.
6. D-Glyceraldehyde 3-phosphate <=> Glycerone phosphate. Reaction R01015 (tpiA), as in step 5 of module M00001.
7. Glycerone phosphate + D-Glyceraldehyde 3-phosphate <=> D-Fructose 1,6-bisphosphate. Reaction R01068 (STU288_15525, STU288_07085), as in step 4 of module M00001.
8. D-Fructose 1,6-bisphosphate <=> D-Fructose 6-phosphate. D-Fructose 1,6-bisphosphate + H2O <=> D-Fructose 6-phosphate + Orthophosphate (R00762, EC 3.1.3.11). Catalysed by fructose-1,6-bisphosphatase II: glpX (STU288_20575); fructose-1,6-bisphosphatase I: STU288_22150.

Ubiquinone biosynthesis, prokaryotes, chorismate (+ polyprenyl-PP) => ubiquinol (module M00117, complete in this genome)
1. Chorismate <=> 4-Hydroxybenzoate. 4-Hydroxybenzoate + Pyruvate <=> Chorismate (R01302, EC 4.1.3.40). Catalysed by chorismate lyase: ubiC (STU288_21260).
2. 4-Hydroxybenzoate + all-trans-Polyprenyl diphosphate <=> 4-Hydroxy-3-polyprenylbenzoate. all-trans-Polyprenyl diphosphate + 4-Hydroxybenzoate <=> 4-Hydroxy-3-polyprenylbenzoate + Diphosphate (R05000, EC 2.5.1.39). Catalysed by 4-hydroxybenzoate polyprenyltransferase: ubiA (STU288_21265).
3. 4-Hydroxy-3-polyprenylbenzoate <=> 2-Polyprenylphenol. 2-Polyprenylphenol + CO2 <=> 4-Hydroxy-3-polyprenylbenzoate (R04985, EC 4.1.1.98). Catalysed by 4-hydroxy-3-polyprenylbenzoate decarboxylase: STU288_20055; flavin prenyltransferase: STU288_08165, STU288_14760.
4. 2-Polyprenylphenol <=> 2-Polyprenyl-6-hydroxyphenol. 2-Polyprenylphenol + NADPH + H+ + Oxygen <=> 2-Polyprenyl-6-hydroxyphenol + NADP+ + H2O (R08768, EC 1.14.13.240). Catalysed by 2-polyprenylphenol 6-hydroxylase: STU288_15465.
5. 2-Polyprenyl-6-hydroxyphenol <=> 2-Polyprenyl-6-methoxyphenol. 2-Polyprenyl-6-hydroxyphenol + S-Adenosyl-L-methionine <=> 2-Polyprenyl-6-methoxyphenol + S-Adenosyl-L-homocysteine (R08769, EC 2.1.1.222). Catalysed by 2-polyprenyl-6-hydroxyphenyl methylase / 3-demethylubiquinone-9 3-methyltransferase: STU288_07755.
6. 2-Polyprenyl-6-methoxyphenol <=> 2-Methoxy-6-all-trans-polyprenyl-1,4-benzoquinol. Reaction R12658.
7. 2-Methoxy-6-all-trans-polyprenyl-1,4-benzoquinol <=> 5-Methoxy-2-methyl-3-(all-trans-polyprenyl)benzene-1,4-diol. S-Adenosyl-L-methionine + 2-Methoxy-6-all-trans-polyprenyl-1,4-benzoquinol <=> S-Adenosyl-L-homocysteine + 5-Methoxy-2-methyl-3-(all-trans-polyprenyl)benzene-1,4-diol (R09737, EC 2.1.1.201). Catalysed by demethylmenaquinone methyltransferase / 2-methoxy-6-polyprenyl-1,4-benzoquinol methylase: ubiE.
8. 5-Methoxy-2-methyl-3-(all-trans-polyprenyl)benzene-1,4-diol <=> 3-Demethylubiquinol. 5-Methoxy-2-methyl-3-(all-trans-polyprenyl)benzene-1,4-diol + Reduced acceptor + Oxygen <=> 3-Demethylubiquinol + Acceptor + H2O (R12067, EC 1.14.99.60). Catalysed by 3-demethoxyubiquinol 3-hydroxylase: ubiF (STU288_11015).
9. 3-Demethylubiquinol <=> Ubiquinol. S-Adenosyl-L-methionine + 3-Demethylubiquinol <=> S-Adenosyl-L-homocysteine + Ubiquinol (R12657, EC 2.1.1.64). Catalysed by 2-polyprenyl-6-hydroxyphenyl methylase / 3-demethylubiquinone-9 3-methyltransferase: STU288_07755.

Siroheme biosynthesis, glutamyl-tRNA => siroheme (module M00846, complete in this genome)
1. L-Glutamyl-tRNA(Glu) <=> (S)-4-Amino-5-oxopentanoate. Reaction R04109 (hemA), as in step 2 of module M00121.
2. (S)-4-Amino-5-oxopentanoate <=> 5-Aminolevulinate. Reaction R02272 (STU288_01020), as in step 3 of module M00121.
3. 5-Aminolevulinate <=> Porphobilinogen. Reaction R00036 (STU288_12530), as in step 4 of module M00121.
4. Porphobilinogen <=> Hydroxymethylbilane. Reaction R00084 (hemC), as in step 5 of module M00121.
5. Hydroxymethylbilane <=> Uroporphyrinogen III. Reaction R03165 (hemD), as in step 6 of module M00121.
6. Uroporphyrinogen III <=> Precorrin 2. 2 S-Adenosyl-L-methionine + Uroporphyrinogen III <=> 2 S-Adenosyl-L-homocysteine + Precorrin 2 (R03194, EC 2.1.1.107). Catalysed by uroporphyrin-III C-methyltransferase / precorrin-2 dehydrogenase / sirohydrochlorin ferrochelatase: cysG (STU288_17585); uroporphyrin-III C-methyltransferase: STU288_19845.
7. Precorrin 2 <=> Sirohydrochlorin. Precorrin 2 + NAD+ <=> Sirohydrochlorin + NADH + H+ (R03947, EC 1.3.1.76). Catalysed by uroporphyrin-III C-methyltransferase / precorrin-2 dehydrogenase / sirohydrochlorin ferrochelatase: cysG.
8. Sirohydrochlorin <=> Siroheme. Siroheme + 2 H+ <=> Fe2+ + Sirohydrochlorin (R02864, EC 4.99.1.4). Catalysed by uroporphyrin-III C-methyltransferase / precorrin-2 dehydrogenase / sirohydrochlorin ferrochelatase: cysG.

PreQ1 biosynthesis, GTP => 7-Aminomethyl-7-deazaguanine (module M00988, complete in this genome)
1. GTP <=> Formamidopyrimidine nucleoside triphosphate. Reaction R00428 (folE), as in step 1 of module M00126.
2. Formamidopyrimidine nucleoside triphosphate <=> 2,5-Diaminopyrimidine nucleoside triphosphate. Reaction R05046 (folE), as in step 2 of module M00126.
3. 2,5-Diaminopyrimidine nucleoside triphosphate <=> 2,5-Diamino-6-(5'-triphosphoryl-3',4'-trihydroxy-2'-oxopentyl)-amino-4-oxopyrimidine. Reaction R05048 (folE), as in step 3 of module M00126.
4. 2,5-Diamino-6-(5'-triphosphoryl-3',4'-trihydroxy-2'-oxopentyl)-amino-4-oxopyrimidine <=> 7,8-Dihydroneopterin 3'-triphosphate. Reaction R04639 (folE), as in step 4 of module M00126.
5. 7,8-Dihydroneopterin 3'-triphosphate <=> 6-Carboxy-5,6,7,8-tetrahydropterin. 7,8-Dihydroneopterin 3'-triphosphate + H2O <=> 6-Carboxy-5,6,7,8-tetrahydropterin + Acetaldehyde + Triphosphate (R09959, EC 4.1.2.50). Catalysed by 6-pyruvoyltetrahydropterin/6-carboxytetrahydropterin synthase: STU288_14905.
6. 6-Carboxy-5,6,7,8-tetrahydropterin <=> 7-Carboxy-7-carbaguanine. 6-Carboxy-5,6,7,8-tetrahydropterin <=> 7-Carboxy-7-carbaguanine + Ammonia (R10002, EC 4.3.99.3). Catalysed by 7-carboxy-7-deazaguanine synthase: STU288_14925.
7. 7-Carboxy-7-carbaguanine <=> 7-Cyano-7-carbaguanine. 2 ATP + Ammonia + 7-Carboxy-7-carbaguanine <=> 2 AMP + 2 Diphosphate + 7-Cyano-7-carbaguanine (R09978, EC 6.3.4.20). Catalysed by 7-cyano-7-deazaguanine synthase: STU288_12105.
8. 7-Cyano-7-carbaguanine <=> 7-Aminomethyl-7-carbaguanine. 7-Aminomethyl-7-carbaguanine + 2 NADP+ <=> 7-Cyano-7-carbaguanine + 2 NADPH + 2 H+ (R07605, EC 1.7.1.13). Catalysed by 7-cyano-7-deazaguanine reductase: queF (STU288_15015).

Shikimate pathway, phosphoenolpyruvate + erythrose-4P => chorismate (module M00022, complete in this genome)
1. Phosphoenolpyruvate + D-Erythrose 4-phosphate <=> 2-Dehydro-3-deoxy-D-arabino-heptonate 7-phosphate. Phosphoenolpyruvate + D-Erythrose 4-phosphate + H2O <=> 2-Dehydro-3-deoxy-D-arabino-heptonate 7-phosphate + Orthophosphate (R01826, EC 2.5.1.54). Catalysed by 3-deoxy-7-phosphoheptulonate synthase: STU288_03055, STU288_10625, STU288_13515.
2. 2-Dehydro-3-deoxy-D-arabino-heptonate 7-phosphate <=> 3-Dehydroquinate. 2-Dehydro-3-deoxy-D-arabino-heptonate 7-phosphate <=> 3-Dehydroquinate + Orthophosphate (R03083, EC 4.2.3.4). Catalysed by 3-dehydroquinate synthase: aroB (STU288_17630).
3. 3-Dehydroquinate <=> 3-Dehydroshikimate. 3-Dehydroquinate <=> 3-Dehydroshikimate + H2O (R03084, EC 4.2.1.10). Catalysed by 3-dehydroquinate dehydratase I: aroD (STU288_03115).
4. 3-Dehydroshikimate <=> Shikimate. Shikimate + NADP+ <=> 3-Dehydroshikimate + NADPH + H+ (R02413, EC 1.1.1.25, 1.1.1.282). Catalysed by shikimate dehydrogenase: aroE (STU288_17205); quinate/shikimate dehydrogenase: STU288_03120.
5. Shikimate <=> Shikimate 3-phosphate. ATP + Shikimate <=> ADP + Shikimate 3-phosphate (R02412, EC 2.7.1.71). Catalysed by shikimate kinase: aroL (STU288_12450), aroK (STU288_17635).
6. Shikimate 3-phosphate <=> 5-O-(1-Carboxyvinyl)-3-phosphoshikimate. Phosphoenolpyruvate + Shikimate 3-phosphate <=> Orthophosphate + 5-O-(1-Carboxyvinyl)-3-phosphoshikimate (R03460, EC 2.5.1.19). Catalysed by 3-phosphoshikimate 1-carboxyvinyltransferase: STU288_09715.
7. 5-O-(1-Carboxyvinyl)-3-phosphoshikimate <=> Chorismate. 5-O-(1-Carboxyvinyl)-3-phosphoshikimate <=> Chorismate + Orthophosphate (R01714, EC 4.2.3.5). Catalysed by chorismate synthase: STU288_08305.

Pyridoxal phosphate biosynthesis, erythrose-4P => pyridoxal-P (module M00124, complete in this genome)
1. D-Erythrose 4-phosphate <=> 4-Phospho-D-erythronate. D-Erythrose 4-phosphate + NAD+ + H2O <=> 4-Phospho-D-erythronate + NADH + H+ (R01825, EC 1.2.1.72). Catalysed by D-erythrose 4-phosphate dehydrogenase: STU288_15535.
2. 4-Phospho-D-erythronate <=> 2-Oxo-3-hydroxy-4-phosphobutanoate. 4-Phospho-D-erythronate + NAD+ <=> 2-Oxo-3-hydroxy-4-phosphobutanoate + NADH + H+ (R04210, EC 1.1.1.290). Catalysed by erythronate-4-phosphate dehydrogenase: STU288_08235.
3. 2-Oxo-3-hydroxy-4-phosphobutanoate <=> O-Phospho-4-hydroxy-L-threonine. O-Phospho-4-hydroxy-L-threonine + 2-Oxoglutarate <=> 2-Oxo-3-hydroxy-4-phosphobutanoate + L-Glutamate (R05085, EC 2.6.1.52). Catalysed by phosphoserine aminotransferase: STU288_09720.
4. O-Phospho-4-hydroxy-L-threonine <=> 2-Amino-3-oxo-4-phosphonooxybutyrate. O-Phospho-4-hydroxy-L-threonine + NAD+ <=> 2-Amino-3-oxo-4-phosphonooxybutyrate + NADH + H+ (R05681, EC 1.1.1.262). Catalysed by 4-hydroxythreonine-4-phosphate dehydrogenase: pdxA (STU288_00455).
5. 2-Amino-3-oxo-4-phosphonooxybutyrate <=> 3-Amino-2-oxopropyl phosphate. 2-Amino-3-oxo-4-phosphonooxybutyrate <=> 3-Amino-2-oxopropyl phosphate + CO2 (R07406, EC 1.1.1.262). Catalysed by 4-hydroxythreonine-4-phosphate dehydrogenase: pdxA.
6. 3-Amino-2-oxopropyl phosphate <=> Pyridoxine phosphate. 3-Amino-2-oxopropyl phosphate + 1-Deoxy-D-xylulose 5-phosphate <=> Pyridoxine phosphate + Orthophosphate + 2 H2O (R05838, EC 2.6.99.2). Catalysed by pyridoxine 5-phosphate synthase: STU288_09245.
7. Pyridoxine phosphate <=> Pyridoxal phosphate. Pyridoxine phosphate + Oxygen <=> Hydrogen peroxide + Pyridoxal phosphate (R00278, EC 1.4.3.5). Catalysed by pyridoxamine 5'-phosphate oxidase: STU288_03555.

Lysine degradation, bacteria, L-lysine => succinate (module M00956, complete in this genome)
1. L-Lysine <=> Cadaverine. L-Lysine <=> Cadaverine + CO2 (R00462, EC 4.1.1.18). Catalysed by lysine decarboxylase: STU288_01180, STU288_09155.
2. Cadaverine <=> 5-Aminopentanal. Cadaverine + 2-Oxoglutarate <=> 5-Aminopentanal + L-Glutamate (R12214, EC 2.6.1.82). Catalysed by putrescine aminotransferase: STU288_16300.
3. 5-Aminopentanal <=> 5-Aminopentanoate. 5-Aminopentanal + NAD+ + H2O <=> 5-Aminopentanoate + NADH + H+ (R12215, EC 1.2.1.19). Catalysed by aminobutyraldehyde dehydrogenase: STU288_04335.
4. 5-Aminopentanoate <=> 5-Oxopentanoate. 5-Aminopentanoate + 2-Oxoglutarate <=> 5-Oxopentanoate + L-Glutamate (R02274, EC 2.6.1.48). Catalysed by 4-aminobutyrate aminotransferase / (S)-3-amino-2-methylpropionate transaminase / 5-aminovalerate transaminase: STU288_14130.
5. 5-Oxopentanoate <=> Glutarate. 5-Oxopentanoate + NAD+ + H2O <=> Glutarate + NADH + H+ (R02401, EC 1.2.1.20). Catalysed by succinate-semialdehyde dehydrogenase / glutarate-semialdehyde dehydrogenase: gabD (STU288_14125), STU288_22670.
6. Glutarate + 2-Oxoglutarate <=> (S)-2-Hydroxyglutarate + Succinate. Glutarate + 2-Oxoglutarate + Oxygen <=> (S)-2-Hydroxyglutarate + Succinate + CO2 (R12216, EC 1.14.11.64). Catalysed by glutarate dioxygenase: STU288_14115.
7. (S)-2-Hydroxyglutarate <=> 2-Oxoglutarate. (S)-2-Hydroxyglutarate + Quinone <=> 2-Oxoglutarate + Hydroquinone (R12217, EC 1.1.5.13). Catalysed by (S)-2-hydroxyglutarate dehydrogenase: STU288_14120.

UDP-MurNAc biosynthesis, Fru-6P => UDP-MurNAc (module M00995, complete in this genome)
1. D-Fructose 6-phosphate <=> D-Glucosamine 6-phosphate. L-Glutamine + D-Fructose 6-phosphate <=> L-Glutamate + D-Glucosamine 6-phosphate (R00768, EC 2.6.1.16). Catalysed by glutamine---fructose-6-phosphate transaminase (isomerizing): STU288_19535.
2. D-Glucosamine 6-phosphate <=> alpha-D-Glucosamine 1-phosphate. alpha-D-Glucosamine 1-phosphate <=> D-Glucosamine 6-phosphate (R02060, EC 5.4.2.10). Catalysed by phosphoglucosamine mutase: glmM (STU288_16665).
3. alpha-D-Glucosamine 1-phosphate <=> N-Acetyl-alpha-D-glucosamine 1-phosphate. Acetyl-CoA + alpha-D-Glucosamine 1-phosphate <=> CoA + N-Acetyl-alpha-D-glucosamine 1-phosphate (R05332, EC 2.3.1.157). Catalysed by bifunctional UDP-N-acetylglucosamine pyrophosphorylase / glucosamine-1-phosphate N-acetyltransferase: glmU (STU288_19540).
4. N-Acetyl-alpha-D-glucosamine 1-phosphate <=> UDP-N-acetyl-alpha-D-glucosamine. UTP + N-Acetyl-alpha-D-glucosamine 1-phosphate <=> Diphosphate + UDP-N-acetyl-alpha-D-glucosamine (R00416, EC 2.7.7.23). Catalysed by bifunctional UDP-N-acetylglucosamine pyrophosphorylase / glucosamine-1-phosphate N-acetyltransferase: glmU.
5. UDP-N-acetyl-alpha-D-glucosamine <=> UDP-N-acetyl-3-(1-carboxyvinyl)-D-glucosamine. Phosphoenolpyruvate + UDP-N-acetyl-alpha-D-glucosamine <=> UDP-N-acetyl-3-(1-carboxyvinyl)-D-glucosamine + Orthophosphate (R00660, EC 2.5.1.7). Catalysed by UDP-N-acetylglucosamine 1-carboxyvinyltransferase: STU288_16745.
6. UDP-N-acetyl-3-(1-carboxyvinyl)-D-glucosamine <=> UDP-N-acetylmuramate. UDP-N-acetylmuramate + NAD+ <=> UDP-N-acetyl-3-(1-carboxyvinyl)-D-glucosamine + NADH + H+ (R03191, EC 1.3.1.98). Catalysed by UDP-N-acetylmuramate dehydrogenase: murB (STU288_20810). Alternatively: UDP-N-acetylmuramate + NADP+ <=> UDP-N-acetyl-3-(1-carboxyvinyl)-D-glucosamine + NADPH + H+ (R03192, EC 1.3.1.98). Catalysed by UDP-N-acetylmuramate dehydrogenase: murB.

Methylcitrate cycle (module M00982, complete in this genome)
1. Oxaloacetate + Propanoyl-CoA <=> 2-Methylcitrate. 2-Methylcitrate + CoA <=> Propanoyl-CoA + Oxaloacetate + H2O (R00931, EC 2.3.3.5). Catalysed by 2-methylcitrate synthase: STU288_12545.
2. 2-Methylcitrate <=> 2-Methyl-trans-aconitate. Reaction R11263.
3. 2-Methyl-trans-aconitate <=> (Z)-But-2-ene-1,2,3-tricarboxylate. Reaction R11264.
* Alternative to steps 2-3: 2-Methylcitrate <=> (Z)-But-2-ene-1,2,3-tricarboxylate. 2-Methylcitrate <=> (Z)-But-2-ene-1,2,3-tricarboxylate + H2O (R04424, EC 4.2.1.79). Catalysed by 2-methylcitrate dehydratase: prpD (STU288_12540).
4. (Z)-But-2-ene-1,2,3-tricarboxylate <=> (2S,3R)-3-Hydroxybutane-1,2,3-tricarboxylate. (2S,3R)-3-Hydroxybutane-1,2,3-tricarboxylate <=> (Z)-But-2-ene-1,2,3-tricarboxylate + H2O (R04425, EC 4.2.1.99). Catalysed by aconitate hydratase 2 / 2-methylisocitrate dehydratase: STU288_00800.
5. (2S,3R)-3-Hydroxybutane-1,2,3-tricarboxylate <=> Succinate. (2S,3R)-3-Hydroxybutane-1,2,3-tricarboxylate <=> Pyruvate + Succinate (R00409, EC 4.1.3.30). Catalysed by isocitrate/methylisocitrate lyase: STU288_21005; methylisocitrate lyase: prpB (STU288_12550).
6. Succinate <=> Fumarate. Reaction R02164 (sdhA, sdhB, sdhC, sdhD, STU288_21810, STU288_21805), as in step 8 of module M00009.
7. Fumarate <=> (S)-Malate. Reaction R01082 (STU288_03260, STU288_03650, STU288_21595, STU288_10615, STU288_10620, fumC), as in step 9 of module M00009.
8. (S)-Malate <=> Oxaloacetate. Reaction R00342 (STU288_17015), as in step 10 of module M00009.

Tryptophan biosynthesis, chorismate => tryptophan (module M00023, complete in this genome)
1. Chorismate <=> Anthranilate. Chorismate + Ammonia <=> Anthranilate + Pyruvate + H2O (R00985, EC 4.1.3.27). Catalysed by anthranilate synthase component I: STU288_04995; anthranilate synthase/phosphoribosyltransferase: STU288_05000. Alternatively: Chorismate + L-Glutamine <=> Anthranilate + Pyruvate + L-Glutamate (R00986, EC 4.1.3.27). Catalysed by anthranilate synthase component I: STU288_04995; anthranilate synthase/phosphoribosyltransferase: STU288_05000.
2. Anthranilate <=> N-(5-Phospho-D-ribosyl)anthranilate. N-(5-Phospho-D-ribosyl)anthranilate + Diphosphate <=> Anthranilate + 5-Phospho-alpha-D-ribose 1-diphosphate (R01073, EC 2.4.2.18). Catalysed by anthranilate synthase/phosphoribosyltransferase: STU288_05000.
3. N-(5-Phospho-D-ribosyl)anthranilate <=> 1-(2-Carboxyphenylamino)-1-deoxy-D-ribulose 5-phosphate (R03509, EC 5.3.1.24). Catalysed by indole-3-glycerol phosphate synthase / phosphoribosylanthranilate isomerase: STU288_05005.
4. 1-(2-Carboxyphenylamino)-1-deoxy-D-ribulose 5-phosphate <=> Indoleglycerol phosphate. 1-(2-Carboxyphenylamino)-1-deoxy-D-ribulose 5-phosphate <=> Indoleglycerol phosphate + CO2 + H2O (R03508, EC 4.1.1.48). Catalysed by indole-3-glycerol phosphate synthase / phosphoribosylanthranilate isomerase: STU288_05005.
5. Indoleglycerol phosphate <=> L-Tryptophan. L-Serine + Indoleglycerol phosphate <=> L-Tryptophan + D-Glyceraldehyde 3-phosphate + H2O (R02722, EC 4.2.1.20). Catalysed by tryptophan synthase alpha chain: trpA (STU288_05015); tryptophan synthase beta chain: STU288_05010.

Glyoxylate cycle (module M00012, complete in this genome)
1. Acetyl-CoA + Oxaloacetate <=> Citrate. Reaction R00351 (gltA, STU288_12545), as in step 1 of module M00009.
2. Citrate <=> cis-Aconitate. Reaction R01325 (STU288_04935, STU288_00800), as in step 2 of module M00009.
3. cis-Aconitate <=> Isocitrate. Reaction R01900 (STU288_04935, STU288_00800), as in step 2 of module M00009.
4. Isocitrate <=> Glyoxylate. Isocitrate <=> Succinate + Glyoxylate (R00479, EC 4.1.3.1). Catalysed by isocitrate/methylisocitrate lyase: STU288_21005.
5. Acetyl-CoA + Glyoxylate <=> (S)-Malate. (S)-Malate + CoA <=> Acetyl-CoA + H2O + Glyoxylate (R00472, EC 2.3.3.9). Catalysed by malate synthase: STU288_21000.
6. (S)-Malate <=> Oxaloacetate. Reaction R00342 (STU288_17015), as in step 10 of module M00009.

Und-P-alpha-L-Ara4N biosynthesis, UDP-Glc => UDP-L-Ara4FN => Und-P-alpha-L-Ara4N (module M00761, complete in this genome)
1. UDP-glucose <=> UDP-glucuronate. UDP-glucose + H2O + 2 NAD+ <=> UDP-glucuronate + 2 NADH + 2 H+ (R00286, EC 1.1.1.22). Catalysed by UDPglucose 6-dehydrogenase: STU288_06785.
2. UDP-glucuronate <=> UDP-L-Ara4O. UDP-glucuronate + NAD+ <=> UDP-L-Ara4O + CO2 + NADH + H+ (R07658, EC 1.1.1.305). Catalysed by UDP-4-amino-4-deoxy-L-arabinose formyltransferase / UDP-glucuronic acid dehydrogenase (UDP-4-keto-hexauronic acid decarboxylating): STU288_07870.
3. UDP-L-Ara4O <=> UDP-L-Ara4N. UDP-L-Ara4O + L-Glutamate <=> UDP-L-Ara4N + 2-Oxoglutarate (R07659, EC 2.6.1.87). Catalysed by UDP-4-amino-4-deoxy-L-arabinose-oxoglutarate aminotransferase: STU288_07860.
4. UDP-L-Ara4N <=> UDP-L-Ara4FN. 10-Formyltetrahydrofolate + UDP-L-Ara4N <=> Tetrahydrofolate + UDP-L-Ara4FN (R07660, EC 2.1.2.13). Catalysed by UDP-4-amino-4-deoxy-L-arabinose formyltransferase / UDP-glucuronic acid dehydrogenase (UDP-4-keto-hexauronic acid decarboxylating): STU288_07870.
5. UDP-L-Ara4FN <=> Undecaprenyl phosphate alpha-L-Ara4FN. UDP-L-Ara4FN + di-trans,poly-cis-Undecaprenyl phosphate <=> Undecaprenyl phosphate alpha-L-Ara4FN + UDP (R07661, EC 2.4.2.53). Catalysed by undecaprenyl-phosphate 4-deoxy-4-formamido-L-arabinose transferase: STU288_07865.
6. Undecaprenyl phosphate alpha-L-Ara4FN <=> Undecaprenyl phosphate alpha-L-Ara4N. Undecaprenyl phosphate alpha-L-Ara4FN + H2O <=> Undecaprenyl phosphate alpha-L-Ara4N + Formate (R07662, EC 3.5.1.-). Catalysed by undecaprenyl phosphate-alpha-L-ara4FN deformylase: STU288_07875.

Trehalose biosynthesis, D-glucose-1P => trehalose (module M00565, complete in this genome)
1. D-Glucose 1-phosphate <=> ADP-glucose. ATP + D-Glucose 1-phosphate <=> Diphosphate + ADP-glucose (R00948, EC 2.7.7.27). Catalysed by glucose-1-phosphate adenylyltransferase: glgC (STU288_17870).
2. ADP-glucose <=> Amylose. ADP-glucose + Amylose <=> ADP + Amylose (R02421, EC 2.4.1.21). Catalysed by starch synthase: glgA (STU288_17865).
3. Amylose <=> Starch (R02110, EC 2.4.1.18). Catalysed by 1,4-alpha-glucan branching enzyme: STU288_17880.
4. Starch <=> Maltodextrin. Starch + n H2O <=> (n+1) Maltodextrin (R11261, EC 3.2.1.68). Catalysed by isoamylase: STU288_04130.
5. Maltodextrin <=> 1-alpha-D-[(1->4)-alpha-D-Glucosyl](n-1)-alpha-D-glucopyranoside (R01824, EC 5.4.99.15). Catalysed by (1->4)-alpha-D-glucan 1-alpha-D-glucosylmutase: STU288_04135.
6. 1-alpha-D-[(1->4)-alpha-D-Glucosyl](n-1)-alpha-D-glucopyranoside <=> alpha,alpha-Trehalose. 1-alpha-D-[(1->4)-alpha-D-Glucosyl](n-1)-alpha-D-glucopyranoside + H2O <=> alpha,alpha-Trehalose + Maltodextrin (R11256, EC 3.2.1.141). Catalysed by maltooligosyltrehalose trehalohydrolase: STU288_04140.

Pyrimidine deoxyribonucleotide biosynthesis, UDP => dTTP (module M00938, complete in this genome)
1. UDP <=> dUDP. Reaction R02018 (STU288_07760, STU288_14210, nrdB, nrdF), as in step 7 of module M00053.
2. dUDP <=> dUTP. Reaction R02331 (ndk), as in step 8 of module M00053.
3. dUTP <=> dUMP. dUTP + H2O <=> dUMP + Diphosphate (R02100, EC 3.6.1.23). Catalysed by dUTP diphosphatase: dut (STU288_18850).
4. dUMP <=> dTMP. dUMP + 5,10-Methylenetetrahydrofolate <=> Dihydrofolate + dTMP (R02101, EC 2.1.1.45). Catalysed by thymidylate synthase: thyA (STU288_15170).
5. dTMP <=> dTDP. ATP + dTMP <=> ADP + dTDP (R02094, EC 2.7.4.9). Catalysed by dTMP kinase: tmk (STU288_02330).
6. dTDP <=> dTTP. ATP + dTDP <=> ADP + dTTP (R02093, EC 2.7.4.6). Catalysed by nucleoside-diphosphate kinase: ndk.

Ornithine biosynthesis, glutamate => ornithine (module M00028, complete in this genome)
1. L-Glutamate <=> N-Acetyl-L-glutamate. Acetyl-CoA + L-Glutamate <=> CoA + N-Acetyl-L-glutamate (R00259, EC 2.3.1.1). Catalysed by amino-acid N-acetyltransferase: STU288_15125.
2. N-Acetyl-L-glutamate <=> N-Acetyl-L-glutamate 5-phosphate. ATP + N-Acetyl-L-glutamate <=> ADP + N-Acetyl-L-glutamate 5-phosphate (R02649, EC 2.7.2.8). Catalysed by acetylglutamate kinase: STU288_20765.
3. N-Acetyl-L-glutamate 5-phosphate <=> N-Acetyl-L-glutamate 5-semialdehyde. N-Acetyl-L-glutamate 5-semialdehyde + Orthophosphate + NADP+ <=> N-Acetyl-L-glutamate 5-phosphate + NADPH + H+ (R03443, EC 1.2.1.38). Catalysed by N-acetyl-gamma-glutamyl-phosphate reductase: argC (STU288_20760).
4. N-Acetyl-L-glutamate 5-semialdehyde <=> N-Acetylornithine. N-Acetylornithine + 2-Oxoglutarate <=> N-Acetyl-L-glutamate 5-semialdehyde + L-Glutamate (R02283, EC 2.6.1.11). Catalysed by acetylornithine/N-succinyldiaminopimelate aminotransferase: argD.
5. N-Acetylornithine <=> L-Ornithine. N-Acetylornithine + H2O <=> Acetate + L-Ornithine (R00669, EC 3.5.1.16). Catalysed by acetylornithine deacetylase: STU288_20755.

Guanine ribonucleotide biosynthesis, IMP => GDP,GTP (module M00050, complete in this genome)
1. IMP <=> Xanthosine 5'-phosphate. IMP + NAD+ + H2O <=> Xanthosine 5'-phosphate + NADH + H+ (R01130, EC 1.1.1.205). Catalysed by IMP dehydrogenase: STU288_08905.
2. Xanthosine 5'-phosphate <=> GMP. ATP + Xanthosine 5'-phosphate + Ammonia <=> AMP + Diphosphate + GMP (R01230, EC 6.3.5.2). Catalysed by GMP synthase (glutamine-hydrolysing): STU288_08555, guaA (STU288_08900). Alternatively: ATP + Xanthosine 5'-phosphate + L-Glutamine + H2O <=> AMP + Diphosphate + GMP + L-Glutamate (R01231, EC 6.3.5.2). Catalysed by GMP synthase (glutamine-hydrolysing): STU288_08555, guaA.
3. GMP <=> GDP. ATP + GMP <=> ADP + GDP (R00332, EC 2.7.4.8). Catalysed by guanylate kinase: gmk (STU288_18900).
4. GDP <=> GTP. ATP + GDP <=> ADP + GTP (R00330, EC 2.7.4.6). Catalysed by nucleoside-diphosphate kinase: ndk.

Pyrimidine ribonucleotide biosynthesis, UMP => UDP/UTP,CDP/CTP (module M00052, complete in this genome)
1. UMP <=> UDP. ATP + UMP <=> ADP + UDP (R00158, EC 2.7.4.22). Catalysed by uridylate kinase: pyrH (STU288_01100).
2. UDP <=> UTP. ATP + UDP <=> ADP + UTP (R00156, EC 2.7.4.6). Catalysed by nucleoside-diphosphate kinase: ndk.
3. UTP <=> CTP. ATP + UTP + Ammonia <=> ADP + Orthophosphate + CTP (R00571, EC 6.3.4.2). Catalysed by CTP synthase: pyrG (STU288_14935). Alternatively: ATP + UTP + L-Glutamine + H2O <=> ADP + Orthophosphate + CTP + L-Glutamate (R00573, EC 6.3.4.2). Catalysed by CTP synthase: pyrG.
4. CTP <=> CDP. ATP + CDP <=> ADP + CTP (R00570, EC 2.7.4.6). Catalysed by nucleoside-diphosphate kinase: ndk.

Glucuronate degradation, glucuronate => pyruvate + glyceraldehyde-3P (module M00061, complete in this genome)
1. D-Glucuronate <=> D-Fructuronate (R01482, EC 5.3.1.12). Catalysed by glucuronate isomerase: STU288_15885.
2. D-Fructuronate <=> D-Mannonate. D-Mannonate + NAD+ <=> D-Fructuronate + NADH + H+ (R02454, EC 1.1.1.57). Catalysed by fructuronate reductase: STU288_03860, STU288_15880.
3. D-Mannonate <=> 2-Dehydro-3-deoxy-D-gluconate. D-Mannonate <=> 2-Dehydro-3-deoxy-D-gluconate + H2O (R05606, EC 4.2.1.8). Catalysed by mannonate dehydratase: STU288_15875; mannonate dehydratase: STU288_03840.
4. 2-Dehydro-3-deoxy-D-gluconate <=> 2-Dehydro-3-deoxy-6-phospho-D-gluconate. ATP + 2-Dehydro-3-deoxy-D-gluconate <=> ADP + 2-Dehydro-3-deoxy-6-phospho-D-gluconate (R01541, EC 2.7.1.45). Catalysed by 2-dehydro-3-deoxygluconokinase: STU288_18245.
5. 2-Dehydro-3-deoxy-6-phospho-D-gluconate <=> Pyruvate + D-Glyceraldehyde 3-phosphate. 2-Dehydro-3-deoxy-6-phospho-D-gluconate <=> D-Glyceraldehyde 3-phosphate + Pyruvate (R05605, EC 4.1.2.14). Catalysed by 2-dehydro-3-deoxyphosphogluconate aldolase / (4S)-4-hydroxy-2-oxoglutarate aldolase: STU288_05820; 2-dehydro-3-deoxy-phosphogluconate aldolase: STU288_19035.

ADP-LDmanHep biosynthesis, sedoheptulose-7P => ADP-LDmanHep (module M00064, complete in this genome)
1. Sedoheptulose 7-phosphate <=> D-glycero-beta-D-manno-Heptose 7-phosphate (R05645, EC 5.3.1.28). Catalysed by D-sedoheptulose 7-phosphate isomerase: gmhA (STU288_13170).
2. D-glycero-beta-D-manno-Heptose 7-phosphate <=> D-glycero-beta-D-manno-Heptose 1,7-bisphosphate. ATP + D-glycero-beta-D-manno-Heptose 7-phosphate <=> ADP + D-glycero-beta-D-manno-Heptose 1,7-bisphosphate (R05646, EC 2.7.1.167). Catalysed by D-beta-D-heptose 7-phosphate kinase / D-beta-D-heptose 1-phosphate adenosyltransferase: STU288_16215.
3. D-glycero-beta-D-manno-Heptose 1,7-bisphosphate <=> D-glycero-beta-D-manno-Heptose 1-phosphate. D-glycero-beta-D-manno-Heptose 1,7-bisphosphate + H2O <=> D-glycero-beta-D-manno-Heptose 1-phosphate + Orthophosphate (R05647, EC 3.1.3.82). Catalysed by D-glycero-D-manno-heptose 1,7-bisphosphate phosphatase: STU288_01255.
4. D-glycero-beta-D-manno-Heptose 1-phosphate <=> ADP-D-glycero-beta-D-manno-heptose. ATP + D-glycero-beta-D-manno-Heptose 1-phosphate <=> Diphosphate + ADP-D-glycero-beta-D-manno-heptose (R05644, EC 2.7.7.70). Catalysed by D-beta-D-heptose 7-phosphate kinase / D-beta-D-heptose 1-phosphate adenosyltransferase: STU288_16215.
5. ADP-D-glycero-beta-D-manno-heptose <=> ADP-L-glycero-beta-D-manno-heptose (R05176, EC 5.1.3.20). Catalysed by ADP-L-glycero-D-manno-heptose 6-epimerase: rfaD (STU288_18745).

NAD biosynthesis, aspartate => quinolinate => NAD (module M00115, complete in this genome)
1. L-Aspartate <=> Iminoaspartate. L-Aspartate + Oxygen <=> Iminoaspartate + Hydrogen peroxide (R00481, EC 1.4.3.16). Catalysed by L-aspartate oxidase: STU288_01330.
2. Iminoaspartate <=> Quinolinate. Quinolinate + 2 H2O + Orthophosphate <=> Iminoaspartate + Glycerone phosphate (R04292, EC 2.5.1.72). Catalysed by quinolinate synthase: STU288_10645.
3. Quinolinate <=> Nicotinate D-ribonucleotide. Nicotinate D-ribonucleotide + Diphosphate + CO2 <=> Quinolinate + 5-Phospho-alpha-D-ribose 1-diphosphate (R03348, EC 2.4.2.19). Catalysed by nicotinate-nucleotide pyrophosphorylase (carboxylating): STU288_00735.
4. Nicotinate D-ribonucleotide <=> Deamino-NAD+. ATP + Nicotinate D-ribonucleotide <=> Diphosphate + Deamino-NAD+ (R03005, EC 2.7.7.1, 2.7.7.18). Catalysed by nicotinate-nucleotide adenylyltransferase: nadD (STU288_11145); HTH-type transcriptional regulator, transcriptional repressor of NAD biosynthesis genes: STU288_22960.
5. Deamino-NAD+ <=> NAD+. ATP + Deamino-NAD+ + Ammonia <=> AMP + Diphosphate + NAD+ (R00189, EC 6.3.1.5). Catalysed by NAD+ synthase: nadE (STU288_02875).

Pantothenate biosynthesis, valine/L-aspartate => pantothenate (module M00119, complete in this genome)
1. L-Valine <=> 3-Methyl-2-oxobutanoic acid. Reaction R01214 (STU288_19705), as in step 5 of module M00019.
